De Novo Triacylglycerol Biosynthesis TG(a-25:0/a-15:0/i-15:0) (SMP0103508, PW104548)

Organism: Mus musculus
Category: Metabolic

Description
A triglyceride (TG, triacylglycerol, TAG, or triacylglyceride) is an ester derived from glycerol and three fatty acids. Triglycerides are the main constituents of body fat in humans and other animals, as well as vegetable fat. They are also present in the blood to enable the bidirectional transference of adipose fat and blood glucose from the liver, and are a major component of human skin oils (Wikipedia). De novo biosynthesis of triglycerides is also known as the phosphatidic acid pathway, and it is mainly associated with the liver and adipose tissue. All membrane-localized enzymes are coloured dark green in the image. First, dihydroxyacetone phosphate (or glycerone phosphate) from glycolysis is used by the cytosolic enzyme glycerol-3-phosphate dehydrogenase [NAD(+)] to synthesize sn-glycerol 3-phosphate. Second, the mitochondrial outer membrane enzyme glycerol-3-phosphate acyltransferase esterifies an acyl-group to the sn-1 position of sn-glycerol 3-phosphate to form 1-acyl-sn-glycerol 3-phosphate (lysophosphatidic acid or LPA). The next three steps are localized to the endoplasmic reticulum membrane. The enzyme 1-acyl-sn-glycerol-3-phosphate acyltransferase converts LPA into phosphatidic acid (1,2-diacyl-sn-glycerol 3-phosphate) by esterifying an acyl-group to the sn-2 position of the glycerol backbone. Next, magnesium-dependent phosphatidate phosphatase catalyzes the conversion of phosphatidic acid into diacylglycerol. Last, the enzyme diacylglycerol O-acyltransferase synthesizes triacylglycerol from diacylglycerol and a fatty acyl-CoA.

Reactions
1. NADH + Dihydroxyacetone phosphate + Hydrogen Ion => NAD + Glycerol 3-phosphate; catalyst: Glycerol-3-phosphate dehydrogenase [NAD(+)], cytoplasmic (Gpd1)
2. Anteisopentacosanoyl-CoA + Glycerol 3-phosphate => Coenzyme A + LPA(a-25:0/0:0); catalyst: Glycerol-3-phosphate acyltransferase 1, mitochondrial (Gpam)
3. Transport: LPA(a-25:0/0:0) [Mitochondrial Outer Membrane] => LPA(a-25:0/0:0) [Endoplasmic Reticulum Membrane]
4. LPA(a-25:0/0:0) + Anteisopentadecanoyl-CoA => Coenzyme A + PA(a-25:0/a-15:0); catalyst: 1-acyl-sn-glycerol-3-phosphate acyltransferase beta (Agpat2)
5. Water + PA(a-25:0/a-15:0) => DG(a-25:0/a-15:0/0:0) + Phosphate; catalyst: Phosphatidate phosphatase LPIN1 (Lpin1)
6. Isopentadecanoyl-CoA + DG(a-25:0/a-15:0/0:0) => Coenzyme A + TG(a-25:0/a-15:0/i-15:0); catalyst: Diacylglycerol O-acyltransferase 1 (Dgat1)

Linked pathways
Glycolysis via Dihydroxyacetone phosphate

Proteins
Diacylglycerol O-acyltransferase 1 (Dgat1, Q9Z2A7); Glycerol-3-phosphate acyltransferase 1, mitochondrial (Gpam, Q61586); Phosphatidate phosphatase LPIN1 (Lpin1, Q91ZP3); 1-acyl-sn-glycerol-3-phosphate acyltransferase beta (Agpat2, Q8K3K7); Glycerol-3-phosphate dehydrogenase [NAD(+)], cytoplasmic (Gpd1, P13707)

Metabolites
Anteisopentacosanoyl-CoA; Anteisopentadecanoyl-CoA; Coenzyme A; DG(a-25:0/a-15:0/0:0); Dihydroxyacetone phosphate; Glycerol 3-phosphate; Hydrogen Ion; Isopentadecanoyl-CoA; LPA(a-25:0/0:0); NAD; NADH; PA(a-25:0/a-15:0); Phosphate; TG(a-25:0/a-15:0/i-15:0); Water